Pathway: Pentose phosphate pathway - Salmonella enterica subsp. enterica serovar Typhimurium ST4/74
KEGG pathway seb00030
Organism: Salmonella enterica subsp. enterica serovar Typhimurium ST4/74 (Prokaryotes > Bacteria > Enterobacteria > Salmonella)
Genes are placed on KEGG's reference pathway by orthology. The organism may not use every step.
Class: Metabolism > Carbohydrate metabolism

## Pentose phosphate pathway (Pentose phosphate cycle) (module M00004, complete in this genome)
(1) beta-D-Glucose 6-phosphate => D-Glucono-1,5-lactone 6-phosphate. beta-D-Glucose 6-phosphate + NADP+ <=> D-Glucono-1,5-lactone 6-phosphate + NADPH + H+ (R02736, EC 1.1.1.363, 1.1.1.49). Catalysed by glucose-6-phosphate 1-dehydrogenase: zwf (STM474_1918). Alternatively: beta-D-Glucose 6-phosphate + NAD+ <=> D-Glucono-1,5-lactone 6-phosphate + NADH + H+ (R10907, EC 1.1.1.363). Catalysed by glucose-6-phosphate 1-dehydrogenase: zwf.
(2) D-Glucono-1,5-lactone 6-phosphate => 6-Phospho-D-gluconate. D-Glucono-1,5-lactone 6-phosphate + H2O <=> 6-Phospho-D-gluconate (R02035, EC 3.1.1.31). Catalysed by 6-phosphogluconolactonase: ybhE (STM474_0810).
(3) 6-Phospho-D-gluconate => D-Ribulose 5-phosphate. 6-Phospho-D-gluconate + NADP+ <=> D-Ribulose 5-phosphate + CO2 + NADPH + H+ (R01528, EC 1.1.1.44). Catalysed by 6-phosphogluconate dehydrogenase: gnd (STM474_2166). Alternatively: 6-Phospho-D-gluconate + NAD+ <=> D-Ribulose 5-phosphate + CO2 + NADH + H+ (R10221, EC 1.1.1.343). Catalysed by 6-phosphogluconate dehydrogenase: gnd.
(4) D-Ribulose 5-phosphate <=> D-Xylulose 5-phosphate (R01529, EC 5.1.3.1). Catalysed by ribulose-phosphate 3-epimerase: rpe (STM474_3650), STM474_4262.
(5) From the product of step 3: D-Ribulose 5-phosphate <=> D-Ribose 5-phosphate. D-Ribose 5-phosphate <=> D-Ribulose 5-phosphate (R01056, EC 5.3.1.6). Catalysed by ribose 5-phosphate isomerase A: rpiA (STM474_3210).
(6) D-Ribose 5-phosphate + D-Xylulose 5-phosphate <=> Sedoheptulose 7-phosphate + D-Glyceraldehyde 3-phosphate. Sedoheptulose 7-phosphate + D-Glyceraldehyde 3-phosphate <=> D-Ribose 5-phosphate + D-Xylulose 5-phosphate (R01641, EC 2.2.1.1). Catalysed by transketolase: STM474_2437, STM474_2438, tkt (STM474_2577), tktA (STM474_3223).
(7) Sedoheptulose 7-phosphate + D-Glyceraldehyde 3-phosphate <=> D-Erythrose 4-phosphate + D-Fructose 6-phosphate (R08575, EC 2.2.1.2). Catalysed by transaldolase: talB (STM474_0007), talA (STM474_2576).
(8) D-Erythrose 4-phosphate + D-Xylulose 5-phosphate <=> D-Fructose 6-phosphate + D-Glyceraldehyde 3-phosphate. D-Fructose 6-phosphate + D-Glyceraldehyde 3-phosphate <=> D-Erythrose 4-phosphate + D-Xylulose 5-phosphate (R01067, EC 2.2.1.1). Catalysed by transketolase: STM474_2437, STM474_2438, tkt, tktA.
(9) D-Fructose 6-phosphate <=> alpha-D-Glucose 6-phosphate. alpha-D-Glucose 6-phosphate <=> D-Fructose 6-phosphate (R13199, EC 5.3.1.9). Catalysed by glucose-6-phosphate isomerase: pgi (STM474_4415); glucose-6-phosphate isomerase, archaeal: STM474_2892.
(10) alpha-D-Glucose 6-phosphate <=> beta-D-Glucose 6-phosphate (R02739, EC 5.3.1.9). Catalysed by glucose-6-phosphate isomerase: pgi; glucose-6-phosphate isomerase, archaeal: STM474_2892.

## Formaldehyde assimilation, ribulose monophosphate pathway (module M00345, complete in this genome)
(1) D-Ribulose 5-phosphate + Formaldehyde <=> D-arabino-Hex-3-ulose 6-phosphate (R05338, EC 4.1.2.43). Catalysed by 3-hexulose-6-phosphate synthase: STM474_2890.
(2) D-arabino-Hex-3-ulose 6-phosphate <=> D-Fructose 6-phosphate (R05339, EC 5.3.1.27). Catalysed by 6-phospho-3-hexuloisomerase: hxlB (STM474_2891).
(3) D-Fructose 6-phosphate => D-Fructose 1,6-bisphosphate. ATP + D-Fructose 6-phosphate <=> ADP + D-Fructose 1,6-bisphosphate (R00756, EC 2.7.1.11). Catalysed by 6-phosphofructokinase 1: pfkA (STM474_4244); 6-phosphofructokinase 2: pfkB (STM474_1331).
(4) D-Fructose 1,6-bisphosphate <=> D-Glyceraldehyde 3-phosphate. D-Fructose 1,6-bisphosphate <=> Glycerone phosphate + D-Glyceraldehyde 3-phosphate (R01068, EC 4.1.2.13). Catalysed by fructose-bisphosphate aldolase, class II: fba (STM474_3215); fructose-bisphosphate aldolase, class I: fbaB (STM474_2228).

## Entner-Doudoroff pathway, glucose-6P => glyceraldehyde-3P + pyruvate (module M00008, complete in this genome)
(1) beta-D-Glucose 6-phosphate => D-Glucono-1,5-lactone 6-phosphate. Reaction R02736 (zwf), as in step 1 of module M00004.
(2) D-Glucono-1,5-lactone 6-phosphate => 6-Phospho-D-gluconate. Reaction R02035 (ybhE), as in step 2 of module M00004.
(3) 6-Phospho-D-gluconate => 2-Dehydro-3-deoxy-6-phospho-D-gluconate. 6-Phospho-D-gluconate <=> 2-Dehydro-3-deoxy-6-phospho-D-gluconate + H2O (R02036, EC 4.2.1.12). Catalysed by phosphogluconate dehydratase: edd (STM474_1917).
(4) 2-Dehydro-3-deoxy-6-phospho-D-gluconate <=> D-Glyceraldehyde 3-phosphate + Pyruvate (R05605, EC 4.1.2.14). Catalysed by 2-dehydro-3-deoxyphosphogluconate aldolase / (4S)-4-hydroxy-2-oxoglutarate aldolase: eda (STM474_1916); 2-dehydro-3-deoxy-phosphogluconate aldolase: STM474_3941.

## Further reactions
  D-Ribose 5-phosphate <=> 5-Phospho-alpha-D-ribose 1-diphosphate. ATP + D-Ribose 5-phosphate <=> AMP + 5-Phospho-alpha-D-ribose 1-diphosphate (R01049, EC 2.7.6.1). Catalysed by ribose-phosphate pyrophosphokinase: prsA (STM474_1799).
  2-Dehydro-3-deoxy-D-gluconate => 2-Dehydro-3-deoxy-6-phospho-D-gluconate. ATP + 2-Dehydro-3-deoxy-D-gluconate <=> ADP + 2-Dehydro-3-deoxy-6-phospho-D-gluconate (R01541, EC 2.7.1.45). Catalysed by 2-dehydro-3-deoxygluconokinase: kdgK (STM474_3781).
  D-Fructose 1,6-bisphosphate => D-Fructose 6-phosphate. D-Fructose 1,6-bisphosphate + H2O <=> D-Fructose 6-phosphate + Orthophosphate (R00762, EC 3.1.3.11). Catalysed by fructose-1,6-bisphosphatase II: glpX (STM474_4267); fructose-1,6-bisphosphatase I: fbp (STM474_4612).
  alpha-D-Glucose 6-phosphate <=> beta-D-Fructose 6-phosphate (R02740, EC 5.3.1.9). Catalysed by glucose-6-phosphate isomerase: pgi; glucose-6-phosphate isomerase, archaeal: STM474_2892.
  D-Gluconic acid => 6-Phospho-D-gluconate. ATP + D-Gluconic acid <=> ADP + 6-Phospho-D-gluconate (R01737, EC 2.7.1.12). Catalysed by gluconokinase: STM474_3708, idnK (STM474_4683).
  D-Gluconic acid <=> 2-Keto-D-gluconic acid. D-Gluconic acid + NADP+ <=> 2-Keto-D-gluconic acid + NADPH + H+ (R01739, EC 1.1.1.215). Catalysed by glyoxylate/hydroxypyruvate/2-ketogluconate reductase: yiaE (STM474_3818).
  D-Ribose <=> D-Ribose 5-phosphate. ATP + D-Ribose <=> ADP + D-Ribose 5-phosphate (R01051, EC 2.7.1.15). Catalysed by ribokinase: rbsK (STM474_4064).
  alpha-D-Ribose 1-phosphate <=> D-Ribose 5-phosphate (R01057, EC 5.4.2.2, 5.4.2.7). Catalysed by phosphoglucomutase: pgm (STM474_0719); phosphopentomutase: deoB (STM474_4774).
  2-Deoxy-D-ribose 1-phosphate <=> 2-Deoxy-D-ribose 5-phosphate (R02749, EC 5.4.2.7). Catalysed by phosphopentomutase: deoB.
  2-Deoxy-D-ribose 5-phosphate <=> D-Glyceraldehyde 3-phosphate. 2-Deoxy-D-ribose 5-phosphate <=> D-Glyceraldehyde 3-phosphate + Acetaldehyde (R01066, EC 4.1.2.4). Catalysed by deoxyribose-phosphate aldolase: deoC (STM474_4772).
  Deoxyribose <=> 2-Deoxy-D-ribose 5-phosphate. 2-Deoxy-D-ribose 5-phosphate + ADP <=> Deoxyribose + ATP (R02750, EC 2.7.1.15, 2.7.1.229). Catalysed by ribokinase: rbsK; deoxyribokinase: STM474_3967.
  D-Glucose => D-Glucono-1,5-lactone. D-Glucose + Ubiquinone <=> D-Glucono-1,5-lactone + Ubiquinol (R06620, EC 1.1.5.2). Catalysed by quinoprotein glucose dehydrogenase: gcd (STM474_0178).
  2-Amino-2-deoxy-D-gluconate => D-Glucosaminate-6-phosphate. 2-Amino-2-deoxy-D-gluconate + Protein N(pi)-phospho-L-histidine <=> D-Glucosaminate-6-phosphate + Protein histidine (R10407, EC 2.7.1.203). Catalysed by D-glucosaminate PTS system EIIA component: STM474_3946; D-glucosaminate PTS system EIIB component: STM474_3945; D-glucosaminate PTS system EIIC component: STM474_3944; D-glucosaminate PTS system EIID component: STM474_3943.
  D-Glucosaminate-6-phosphate => 2-Dehydro-3-deoxy-6-phospho-D-gluconate. D-Glucosaminate-6-phosphate <=> 2-Dehydro-3-deoxy-6-phospho-D-gluconate + Ammonia (R10408, EC 4.3.1.29). Catalysed by D-glucosaminate-6-phosphate ammonia-lyase: STM474_3942.

## Modules complete in this genome
  Glucuronate degradation, glucuronate => pyruvate + glyceraldehyde-3P (M00061)
  Formaldehyde assimilation, ribulose monophosphate pathway (M00345)
  Pentose phosphate pathway (Pentose phosphate cycle) (M00004)
  PRPP biosynthesis, ribose-5P => PRPP (M00005)
  Pentose phosphate pathway, oxidative phase, glucose-6P => ribulose-5P (M00006)
  Pentose phosphate pathway, non-oxidative phase, fructose-6P => ribose-5P (M00007)
  Entner-Doudoroff pathway, glucose-6P => glyceraldehyde-3P + pyruvate (M00008)
  Pentose phosphate pathway, archaea, fructose-6P => ribose-5P (M00580)
